A KEGG organism pathway
Organism: Cupriavidus necator H16 (Prokaryotes > Bacteria > Betaproteobacteria > Cupriavidus)
Derived from the reference map by orthology, which does not show that the pathway is active here.

[Reaction sequence 1 (genes listed for only part of it)]
(1) D-Erythrose 4-phosphate <=> 4-Phospho-D-erythronate. Reaction R01825. No gene is listed for this step.
(2) 4-Phospho-D-erythronate <=> 2-Oxo-3-hydroxy-4-phosphobutanoate. Reaction R04210. No gene is listed for this step.
(3) 2-Oxo-3-hydroxy-4-phosphobutanoate <=> O-Phospho-4-hydroxy-L-threonine. O-Phospho-4-hydroxy-L-threonine + 2-Oxoglutarate <=> 2-Oxo-3-hydroxy-4-phosphobutanoate + L-Glutamate (R05085, EC 2.6.1.52). Catalysed by phosphoserine aminotransferase: serC (H16_A0791).
(4) O-Phospho-4-hydroxy-L-threonine => 2-Amino-3-oxo-4-phosphonooxybutyrate. O-Phospho-4-hydroxy-L-threonine + NAD+ <=> 2-Amino-3-oxo-4-phosphonooxybutyrate + NADH + H+ (R05681, EC 1.1.1.262). Catalysed by 4-hydroxythreonine-4-phosphate dehydrogenase: pdxA1 (H16_A0513), pdxA2 (H16_B0216).
(5) 2-Amino-3-oxo-4-phosphonooxybutyrate => 3-Amino-2-oxopropyl phosphate. 2-Amino-3-oxo-4-phosphonooxybutyrate <=> 3-Amino-2-oxopropyl phosphate + CO2 (R07406, EC 1.1.1.262). Catalysed by 4-hydroxythreonine-4-phosphate dehydrogenase: pdxA1, pdxA2.
(6) 3-Amino-2-oxopropyl phosphate => Pyridoxine phosphate. 3-Amino-2-oxopropyl phosphate + 1-Deoxy-D-xylulose 5-phosphate <=> Pyridoxine phosphate + Orthophosphate + 2 H2O (R05838, EC 2.6.99.2). Catalysed by pyridoxine 5-phosphate synthase: pdxJ (H16_A2552).
(7) Pyridoxine phosphate => Pyridoxal phosphate. Pyridoxine phosphate + Oxygen <=> Hydrogen peroxide + Pyridoxal phosphate (R00278, EC 1.4.3.5). Catalysed by pyridoxamine 5'-phosphate oxidase: pdxH (H16_A2802).

[Further reactions]
O-Phospho-4-hydroxy-L-threonine => 4-Hydroxy-L-threonine. O-Phospho-4-hydroxy-L-threonine + H2O <=> 4-Hydroxy-L-threonine + Orthophosphate (R05086, EC 4.2.3.1). Catalysed by threonine synthase: thrC (H16_A2265), h16_B0301 (H16_B0301).
Pyridoxine <=> Pyridoxal. Pyridoxine + Oxygen <=> Pyridoxal + Hydrogen peroxide (R01711, EC 1.4.3.5). Catalysed by pyridoxamine 5'-phosphate oxidase: pdxH.
Pyridoxamine phosphate => Pyridoxal phosphate. Pyridoxamine phosphate + H2O + Oxygen <=> Pyridoxal phosphate + Ammonia + Hydrogen peroxide (R00277, EC 1.4.3.5). Catalysed by pyridoxamine 5'-phosphate oxidase: pdxH.
Pyridoxamine <=> Pyridoxal. Pyridoxamine + H2O + Oxygen <=> Pyridoxal + Ammonia + Hydrogen peroxide (R01710, EC 1.4.3.5). Catalysed by pyridoxamine 5'-phosphate oxidase: pdxH.

The pathway described above: Vitamin B6 metabolism - Cupriavidus necator H16
KEGG pathway reh00750
Class: Metabolism > Metabolism of cofactors and vitamins
